Fischerella-sp-NIES-3754 (paromita98/RECONSTRUCTION-OF-GENOME-SCALE-METABOLIC-MODEL): menaquinol-4 biosynthesis I
Organism: an organism or community that the file does not name
3 reactions.

1. rxn04674, EC 2.1.1.163
   S-Adenosyl-L-methionine + Demethylphylloquinone => H+ + S-Adenosyl-homocysteine + Vitamin K1  (cytosol)

2. S-adenosylmethione:2-demthylmenaquinole methyltransferase (menaquinone 8), EC 2.1.1.163
   S-Adenosyl-L-methionine + 2-Demethylmenaquinol 8 => H+ + S-Adenosyl-homocysteine + Menaquinol 8  (cytosol)

3. RXN-9220, EC 2.1.1.163
   S-Adenosyl-L-methionine + 2-[(2E,6E,10E,14E,18E)-3,7,11,15,19,23-hexamethyltetracosa-2,6,10,14,18,22-hexaen-1-yl]naphthalene-1,4-diol => H+ + S-Adenosyl-homocysteine + Menaquinol6  (cytosol)